coenzyme A biosynthesis I (prokaryotic) in Ectocarpus
Subsystem of fwgem Ectocarpus sp6 SP, a genome-scale metabolic model of Ectocarpus. It holds 4 reactions and 9 genes.

reaction | equation | compartment | EC | gene rule | PMID
phosphopantothenate--cysteine ligase | (R)-4'-phosphopantothenate + L-cysteine + CTP => (R)-4'-phosphopantothenoyl-L-cysteine + diphosphate + CMP + H+ | cytosol | - | Ecto_sp6_S_contig63_15187_1 | -
N-[(R)-4'-Phosphopantothenoyl]-L-cysteine carboxy-lyase | H+ + (R)-4'-phosphopantothenoyl-L-cysteine => 4'-phosphopantetheine + CO2 | cytosol | - | (Ecto_sp6_S_contig140_3698_1) or (Ecto_sp6_S_contig11_1430_1) or (Ecto_sp6_S_contig85_17683_1) or (Ecto_sp6_S_contig38_10932_1) | -
ATP:pantetheine-4'-phosphate adenylyltransferase | H+ + 4'-phosphopantetheine + ATP => 3'-dephospho-CoA + diphosphate | cytosol | - | (Ecto_sp6_S_contig22_6803_1) or (Ecto_sp6_S_contig20_6174_1) or (Ecto_sp6_S_contig26_8019_1) | -
ATP:dephospho-CoA 3'-phosphotransferase | 3'-dephospho-CoA + ATP => CoA + ADP + H+ | cytosol | - | (Ecto_sp6_S_contig26_8019_1) or (Ecto_sp6_S_contig20_6174_1) or (Ecto_sp6_S_contig14_3587_1) | -

Genes: Ecto_sp6_S_contig26_8019_1, Ecto_sp6_S_contig20_6174_1, Ecto_sp6_S_contig14_3587_1, Ecto_sp6_S_contig140_3698_1, Ecto_sp6_S_contig11_1430_1, Ecto_sp6_S_contig85_17683_1, Ecto_sp6_S_contig38_10932_1, Ecto_sp6_S_contig63_15187_1, Ecto_sp6_S_contig22_6803_1